Path2Models BMID000000141881: Pyruvate metabolism
Organism: Brucella abortus biovar 1 (strain 9-941)
42 reactions and 81 genes.
The model assigns no subsystems; reactions are grouped by the KEGG pathway of their KEGG reaction, so a group may be only a fragment of its pathway. Arrows are two-way because the pipeline did not curate directions.

1. Acetyl-CoA:acetyl-CoA C-acetyltransferase, EC 2.3.1.16, 2.3.1.9
   CoA + acetoacetyl-CoA(4-) <-> 2 acetyl-CoA(4-)  (intracellular)
   Genes: BruAb1_1756 or BruAb2_0438 or BruAb2_0774

2. acetyl-CoA:enzyme N6-(dihydrolipoyl)lysine S-acetyltransferase, EC 2.3.1.12
   dihydrolipoylprotein + acetyl-CoA(4-) <-> CoA + [Dihydrolipoyllysine-residue acetyltransferase] S-acetyldihydrolipoyllysine  (intracellular)
   Genes: BruAb1_1133 or BruAb2_0033 or BruAb2_1023 or BruAb1_1132 or BruAb1_1134 or BruAb1_1135 or BruAb1_1894 or BruAb2_0697

3. R03270, EC 1.2.4.1
   H(+) + [Dihydrolipoyllysine-residue acetyltransferase] S-acetyldihydrolipoyllysine + Thiamine diphosphate <-> 2-Hydroxyethyl-ThPP + Enzyme N6-(lipoyl)lysine  (intracellular)
   Genes: BruAb1_1134 or BruAb1_1135 or BruAb1_1132 or BruAb1_1133 or BruAb1_1894 or BruAb2_0033 or BruAb2_0697 or BruAb2_1023

4. pyruvate:thiamin diphosphate acetaldehydetransferase (decarboxylating), EC 1.2.4.1, 2.2.1.6, 4.1.1.1
   H(+) + H(+) + pyruvate + Thiamine diphosphate <-> CO(2) + 2-Hydroxyethyl-ThPP  (intracellular)
   Genes: BruAb1_1134 or BruAb1_1135 or BruAb1_1384 or BruAb1_1385 or BruAb2_0288 or BruAb1_1132 or BruAb1_1133 or BruAb1_1894 or BruAb2_0033 or BruAb2_0697 or BruAb2_1023 or MetaCyc_GJC2_1157_MONOMER or MetaCyc_GJC2_1156_MONOMER

5. (S)-Malate:NADP+ oxidoreductase(oxaloacetate-decarboxylating), EC 1.1.1.38, 1.1.1.39, 1.1.1.40, 4.1.1.3
   CO(2) + pyruvate + NADPH <-> NADP(+) + (S)-malate  (intracellular)
   Genes: BruAb1_1022 or MetaCyc_GJC2_3157_MONOMER or MetaCyc_GJC2_1041_MONOMER

6. (S)-malate hydro-lyase (fumarate-forming), EC 4.2.1.2
   H2O + fumarate(2-) <-> (S)-malate  (intracellular)
   Genes: BruAb1_0967 or BruAb2_0187 or MetaCyc_GJC2_982_MONOMER or MetaCyc_GJC2_2396_MONOMER

7. (S)-malate:NAD+ oxidoreductase, EC 1.1.1.299, 1.1.1.37, 1.1.1.38
   H(+) + NADH(2-) + oxaloacetate <-> NAD(+) + (S)-malate  (intracellular)
   Genes: BruAb1_1903 or MetaCyc_GJC2_1950_MONOMER

8. acetyl-CoA:glyoxylate C-acetyltransferase (thioester-hydrolysing, carboxymethyl-forming), EC 2.3.3.9, 4.1.3.2
   H2O + acetyl-CoA(4-) + glyoxylate <-> H(+) + CoA + (S)-malate  (intracellular)
   Genes: BruAb1_1636 or MetaCyc_GJC2_1675_MONOMER

9. (S)-malate:NAD+ oxidoreductase (decarboxylating), EC 1.1.1.38, 1.1.1.39, 1.1.1.40, 4.1.1.3
   NAD(+) + (S)-malate <-> NADH(2-) + CO(2) + pyruvate  (intracellular)
   Genes: BruAb1_1022 or MetaCyc_GJC2_3157_MONOMER

10. pyruvate:ferredoxin 2-oxidoreductase (CoA-acetylating), EC 1.2.7.-, 1.2.7.1
   H(+) + CO(2) + reduced ferredoxin + acetyl-CoA(4-) <-> CoA + oxidized ferredoxin + pyruvate  (intracellular)
   Genes: BruAb1_1132 or BruAb1_1133 or BruAb1_1134 or BruAb1_1135 or BruAb1_1894 or BruAb2_0033 or BruAb2_0697 or BruAb2_1023

11. ATP:pyruvate 2-O-phosphotransferase, EC 2.7.1.40
   pyruvate + ATP <-> H(+) + ADP + phosphoenolpyruvate  (intracellular)
   Genes: BruAb1_1733 or BruAb1_0713 or MetaCyc_GJC2_1773_MONOMER

12. ATP:pyruvate,phosphate phosphotransferase, EC 2.7.9.1
   pyruvate + ATP + phosphate <-> H(+) + diphosphate(3-) + AMP + phosphoenolpyruvate  (intracellular)
   Genes: BruAb1_0522 or MetaCyc_GJC2_528_MONOMER

13. NTP:pyruvate O2-phosphotransferase, EC 2.7.1.40
   pyruvate + ribonucleoside triphosphate <-> ribonucleoside diphosphate + phosphoenolpyruvate  (intracellular)
   Genes: BruAb1_1733

14. ATP:pyruvate,water phosphotransferase, EC 2.7.9.2
   H2O + pyruvate + ATP <-> 2 H(+) + AMP + phosphoenolpyruvate + phosphate  (intracellular)
   Genes: BruAb1_1733

15. ATP:oxaloacetate carboxy-lyase (transphosphorylating;phosphoenolpyruvate-forming), EC 4.1.1.49
   CO(2) + ADP + phosphoenolpyruvate <-> ATP + oxaloacetate  (intracellular)

16. Pyruvate:carbon-dioxide ligase (ADP-forming), EC 6.4.1.1
   pyruvate + ATP + bicarbonate <-> H(+) + oxaloacetate + ADP + phosphate  (intracellular)
   Genes: BruAb1_1764 or MetaCyc_GJC2_1804_MONOMER

17. (S)-Lactate:oxaloacetate oxidoreductase, EC 1.1.99.7
   pyruvate + (S)-malate <-> (S)-lactate + oxaloacetate  (intracellular)
   Genes: BruAb2_0313

18. (S)-Lactate:ferricytochrome-c 2-oxidoreductase, EC 1.1.2.3
   2 H(+) + pyruvate + 2 ferrocytochrome c <-> (S)-lactate + 2 ferricytochrome c  (intracellular)
   Genes: BruAb2_0313

19. (R)-Lactate:ferricytochrome-c 2-oxidoreductase, EC 1.1.2.4
   2 H(+) + pyruvate + 2 ferrocytochrome c <-> 2 ferricytochrome c + (R)-lactate  (intracellular)
   Genes: BruAb1_1405

20. (R)-S-Lactoylglutathione hydrolase, EC 3.1.2.6
   H(+) + (R)-lactate + glutathione <-> (R)-S-lactoylglutathionate(1-) + H2O  (intracellular)
   Genes: BruAb1_1912 or MetaCyc_GJC2_1959_MONOMER

21. (R)-S-Lactoylglutathione methylglyoxal-lyase (isomerizing), EC 4.4.1.5
   methylglyoxal + glutathione <-> (R)-S-lactoylglutathionate(1-)  (intracellular)
   Genes: BruAb1_0056 or BruAb1_1270 or BruAb2_0029 or MetaCyc_GJC2_1295_MONOMER

22. (R)-Lactate:NAD+ oxidoreductase, EC 1.1.1.28
   H(+) + NADH(2-) + pyruvate <-> (R)-lactate + NAD(+)  (intracellular)
   Genes: MetaCyc_GJC2_1710_MONOMER

23. Acetaldehyde:NAD+ oxidoreductase, EC 1.17.1.4, 1.2.1.18, 1.2.1.19, 1.2.1.21, 1.2.1.22, 1.2.1.24, 1.2.1.28, 1.2.1.3, 1.2.1.31, 1.2.1.32, 1.2.1.36, 1.2.1.39, 1.2.1.41, 1.2.1.46, 1.2.1.47, 1.2.1.48, 1.2.1.5, 1.2.1.69, 1.2.1.8, 1.5.1.12
   H2O + acetaldehyde + NAD(+) <-> 2 H(+) + NADH(2-) + acetate  (intracellular)
   Genes: BruAb1_0205 or BruAb2_0325 or BruAb2_0555 or BruAb2_0954 or MetaCyc_GJC2_2534_MONOMER or MetaCyc_GJC2_2767_MONOMER or MetaCyc_GJC2_3019_MONOMER or MetaCyc_GJC2_3172_MONOMER or MetaCyc_GJC2_3218_MONOMER or MetaCyc_GJC2_3238_MONOMER or MetaCyc_GJC2_3321_MONOMER or MetaCyc_GJC2_3336_MONOMER or MetaCyc_GJC2_208_MONOMER

24. ATP:acetate phosphotransferase, EC 2.7.2.1, 2.7.2.15
   acetyl phosphate(2-) + ADP <-> acetate + ATP  (intracellular)
   Genes: BruAb2_0815 or MetaCyc_GJC2_3032_MONOMER

25. Acetyl-CoA hydrolase, EC 3.1.2.1
   H2O + acetyl-CoA(4-) <-> H(+) + CoA + acetate  (intracellular)
   Genes: BruAb1_1062 or MetaCyc_GJC2_1082_MONOMER

26. ATP:acetate adenylyltransferase, EC 6.2.1.1
   H(+) + acetate + ATP <-> diphosphate(3-) + acetyl AMP  (intracellular)
   Genes: BruAb1_1791

27. acetyl adenylate:CoA acetyltransferase, EC 6.2.1.1
   H(+) + AMP + acetyl-CoA(4-) <-> CoA + acetyl AMP  (intracellular)
   Genes: BruAb1_1791

28. diphosphate:acetate phosphotransferase, EC 2.7.2.12
   acetyl phosphate(2-) + phosphate <-> diphosphate(3-) + acetate  (intracellular)
   Genes: BruAb2_0815

29. Acetaldehyde:NADP+ oxidoreductase, EC 1.2.1.3, 1.2.1.4, 1.2.1.5
   H2O + NADP(+) + acetaldehyde <-> 2 H(+) + acetate + NADPH  (intracellular)
   Genes: BruAb1_0205 or BruAb2_0325 or BruAb2_0555 or BruAb2_0954

30. Acetate:CoA ligase (ADP-forming), EC 6.2.1.13
   CoA + acetate + ATP <-> acetyl-CoA(4-) + ADP + phosphate  (intracellular)
   Genes: BruAb1_1791

31. acetyl-CoA:3-methyl-2-oxobutanoate C-acetyltransferase (thioester-hydrolysing, carboxymethyl-forming), EC 2.3.3.13, 4.1.3.12
   H2O + acetyl-CoA(4-) + 3-methyl-2-oxobutanoate <-> H(+) + CoA + (2S)-2-isopropylmalate(2-)  (intracellular)
   Genes: BruAb1_0698 or BruAb1_1555 or MetaCyc_GJC2_1586_MONOMER

32. Acetyl-CoA:carbon-dioxide ligase (ADP-forming), EC 6.4.1.2
   H(+) + malonyl-CoA(5-) + ADP + phosphate <-> acetyl-CoA(4-) + ATP + bicarbonate  (intracellular)
   Genes: BruAb1_0917 or BruAb1_0918 or BruAb1_2007 or BruAb1_2082

33. Acetyl-CoA:formate C-acetyltransferase, EC 1.97.1.4, 2.3.1.54
   CoA + pyruvate <-> acetyl-CoA(4-) + formate  (intracellular)
   Genes: BruAb1_1132 or BruAb1_1133 or BruAb1_1134 or BruAb1_1135 or BruAb1_1894 or BruAb2_0033 or BruAb2_0697 or BruAb2_1023

34. acetyl-CoA:phosphate acetyltransferase, EC 2.3.1.8
   CoA + acetyl phosphate(2-) <-> acetyl-CoA(4-) + phosphate  (intracellular)
   Genes: MetaCyc_GJC2_1041_MONOMER

35. acetaldehyde:NAD+ oxidoreductase (CoA-acetylating), EC 1.2.1.10
   H(+) + NADH(2-) + acetyl-CoA(4-) <-> CoA + acetaldehyde + NAD(+)  (intracellular)
   Genes: MetaCyc_GJC2_2534_MONOMER or MetaCyc_GJC2_2767_MONOMER or MetaCyc_GJC2_3019_MONOMER or MetaCyc_GJC2_3172_MONOMER or MetaCyc_GJC2_3218_MONOMER or MetaCyc_GJC2_3238_MONOMER or MetaCyc_GJC2_3321_MONOMER or MetaCyc_GJC2_3336_MONOMER or MetaCyc_GJC2_208_MONOMER

36. enzyme N6-(dihydrolipoyl)lysine:NAD+ oxidoreductase, EC 1.8.1.4
   H(+) + NADH(2-) + Enzyme N6-(lipoyl)lysine <-> dihydrolipoylprotein + NAD(+)  (intracellular)
   Genes: BruAb1_1132 or BruAb1_1894 or BruAb2_0697 or BruAb1_1898 or BruAb1_1899 or BruAb2_0032 or BruAb2_0698 or BruAb2_0699 or BruAb2_0700 or BruAb2_1025 or BruAb1_1133 or BruAb1_1134 or BruAb1_1135 or BruAb2_0033 or BruAb2_1023

37. (R)-Lactaldehyde:NAD+ oxidoreductase, EC 1.1.1.21, 1.1.1.78, 1.1.1.79
   H(+) + NADH(2-) + methylglyoxal <-> NAD(+) + (R)-lactaldehyde  (intracellular)
   Genes: BruAb1_0005

38. (S)-Lactate:NAD+ oxidoreductase, EC 1.1.1.27
   H(+) + NADH(2-) + pyruvate <-> (S)-lactate + NAD(+)  (intracellular)
   Genes: BruAb2_0313 or MetaCyc_GJC2_2522_MONOMER or MetaCyc_GJC2_3157_MONOMER

39. (S)-lactaldehyde:NAD+ oxidoreductase, EC 1.2.1.-, 1.2.1.21, 1.2.1.22
   H2O + (S)-lactaldehyde + NAD(+) <-> 2 H(+) + NADH(2-) + (S)-lactate  (intracellular)

40. oxaloacetate carboxy-lyase (pyruvate-forming), EC 1.1.1.38, 1.1.1.40, 4.1.1.-, 4.1.1.3
   H(+) + oxaloacetate <-> CO(2) + pyruvate  (intracellular)
   Genes: BruAb1_1764

41. (S)-malate:NADP+ oxidoreductase, EC 1.1.1.299, 1.1.1.82
   H(+) + oxaloacetate + NADPH <-> NADP(+) + (S)-malate  (intracellular)
   Genes: BruAb1_1903 or MetaCyc_GJC2_3157_MONOMER

42. Succinate:ubiquinone oxidoreductase, EC 1.3.5.1
   succinate(2-) + Ubiquinone <-> Ubiquinol + fumarate(2-)  (intracellular)
   Genes: BruAb1_1877 or BruAb1_1878 or BruAb1_1879 or BruAb1_1880